Cardiolipin Biosynthesis CL(i-13:0/i-22:0/i-16:0/i-17:0) (SMP0060370, PW061320)

Organism: Homo sapiens
Category: Disease

Description
Cardiolipin (CL) is an important component of the inner mitochondrial membrane where it constitutes about 20% of the total lipid composition. It is essential for the optimal function of numerous enzymes that are involved in mitochondrial energy metabolism. (Wikipedia) Cardiolipin biosynthesis occurs mainly in the mitochondria, but there also exists an alternative synthesis route for CDP-diacylglycerol that takes place in the endoplasmic reticulum. This second route may supplement this pathway. All membrane-localized enzymes are coloured dark green in the image. First, dihydroxyacetone phosphate (or glycerone phosphate) from glycolysis is used by the cytosolic enzyme glycerol-3-phosphate dehydrogenase [NAD(+)] to synthesize sn-glycerol 3-phosphate. Second, the mitochondrial outer membrane enzyme glycerol-3-phosphate acyltransferase esterifies an acyl-group to the sn-1 position of sn-glycerol 3-phosphate to form 1-acyl-sn-glycerol 3-phosphate (lysophosphatidic acid or LPA). Third, the enzyme 1-acyl-sn-glycerol-3-phosphate acyltransferase converts LPA into phosphatidic acid (PA or 1,2-diacyl-sn-glycerol 3-phosphate) by esterifying an acyl-group to the sn-2 position of the glycerol backbone. PA is then transferred to the inner mitochondrial membrane to continue cardiolipin synthesis. Fourth, magnesium-dependent phosphatidate cytidylyltransferase catalyzes the conversion of PA into CDP-diacylglycerol. Fifth, CDP-diacylglycerol--glycerol-3-phosphate 3-phosphatidyltransferase synthesizes phosphatidylglycerophosphate (PGP). Sixth, phosphatidylglycerophosphatase and protein-tyrosine phosphatase dephosphorylates PGP to form phosphatidylglycerol (PG). Last, cardiolipin synthase catalyzes the synthesis of cardiolipin by transferring a phosphatidyl group from a second CDP-diacylglycerol to PG. It requires a divalent metal cation cofactor. Newly synthesized cardiolipins undergo remodeling, a process carried out by the enzyme tafazzin. A mutated tafazzin gene disrupts this post-synthetic remodeling and causes Barth syndrome (BTHS), an X-linked human disease (PMID: 16973164). BTHS patients seem to lack acyl specificity and consequently, many potential cardiolipin species can exist (PMID: 16226238).

Proteins
Phosphatidate cytidylyltransferase 2 (CDS2, O95674); Cardiolipin synthase (CRLS1, Q9UJA2); CDP-diacylglycerol--glycerol-3-phosphate 3-phosphatidyltransferase, mitochondrial (PGS1, Q32NB8); Glycerol-3-phosphate acyltransferase 1, mitochondrial (GPAM, Q9HCL2); Glycerol-3-phosphate dehydrogenase [NAD(+)], cytoplasmic (GPD1, P21695); Phosphatidylglycerophosphatase and protein-tyrosine phosphatase 1 (PTPMT1, Q8WUK0); 1-acyl-sn-glycerol-3-phosphate acyltransferase epsilon (AGPAT5, Q9NUQ2)

Metabolites
CDP-DG(i-13:0/i-22:0); CDP-DG(i-16:0/i-17:0); CL(i-13:0/i-22:0/i-16:0/i-17:0); Coenzyme A; Cytidine monophosphate; Cytidine triphosphate; Dihydroxyacetone phosphate; Glycerol 3-phosphate; Hydrogen Ion; Isodocosanoyl-CoA; Isotridecanoyl-CoA; LPA(i-13:0/0:0); NAD; NADH; PA(i-13:0/i-22:0); PG(i-13:0/i-22:0); PGP(i-13:0/i-22:0); Phosphate; Pyrophosphate; Water

Steps
1. NADH + Dihydroxyacetone phosphate + Hydrogen Ion => NAD + Glycerol 3-phosphate; catalyst: Glycerol-3-phosphate dehydrogenase [NAD(+)], cytoplasmic (GPD1)
2. Isotridecanoyl-CoA + Glycerol 3-phosphate => Coenzyme A + LPA(i-13:0/0:0); catalyst: Glycerol-3-phosphate acyltransferase 1, mitochondrial (GPAM)
3. LPA(i-13:0/0:0) + Isodocosanoyl-CoA => Coenzyme A + PA(i-13:0/i-22:0); catalyst: 1-acyl-sn-glycerol-3-phosphate acyltransferase epsilon (AGPAT5)
4. Cytidine triphosphate + PA(i-13:0/i-22:0) => CDP-DG(i-13:0/i-22:0) + Pyrophosphate; catalyst: Phosphatidate cytidylyltransferase 2 (CDS2); EC 2.7.7.41
5. CDP-DG(i-13:0/i-22:0) + Glycerol 3-phosphate => Cytidine monophosphate + PGP(i-13:0/i-22:0); catalyst: CDP-diacylglycerol--glycerol-3-phosphate 3-phosphatidyltransferase, mitochondrial (PGS1); EC 2.7.8.5
6. Water + PGP(i-13:0/i-22:0) => PG(i-13:0/i-22:0) + Phosphate; catalyst: Phosphatidylglycerophosphatase and protein-tyrosine phosphatase 1 (PTPMT1)
7. PG(i-13:0/i-22:0) + CDP-DG(i-16:0/i-17:0) => Cytidine monophosphate + CL(i-13:0/i-22:0/i-16:0/i-17:0); catalyst: Cardiolipin synthase (CRLS1)

Linked pathways
Glycolysis via Dihydroxyacetone phosphate

References
PMID 16678169, PMID 21173190, PMID 22409430, PMID 18238778, PMID 16460752, PMID 24549054, PMID 7772607, PMID 14702039, PMID 17974005